One subsystem of 518636.100 (emmamglass/ProbioticsAndWomensHealth), a genome-scale metabolic model of [Clostridium] asparagiforme DSM 15981: 10 reactions and 8 genes.
The model file names no subsystems; reactions are grouped by the subsystem or pathway that their identifiers have in BiGG, VMH, KEGG or MetaCyc, so a group may be only a fragment of its pathway.
The model names genes by KEGG entries, such as era:ERE_05920. These are probably homologs, not this organism's own genes.

reaction | equation | compartment | EC | gene rule | PMID
3-Deoxy-Manno-Octulosonate-8-Phosphatase | 3-Deoxy-D-manno-octulosonate8-phosphate + H2O -> KDO + Phosphate | cytosol | 3.1.3.45 | era:ERE_05920 | -
CTP:3-deoxy-D-manno-octulosonate cytidylyltransferase | CTP + KDO -> CMP-KDO + PPi + H+ | cytosol | 2.7.7.38 | lyj:FKV23_08795 | -
D-Glycero-Beta-D-Manno-Heptose 1,7-Bisphosphate 7-Phosphohydrolase | D-Glycero-D-manno-heptose1-7-bisphosphate + H2O <-> D-Glycero-D-manno-heptose1-phosphate + Phosphate | cytosol | 3.1.3.82 | cbol:CGC65_03670 | -
Udp-2,3-Bis(3-Hydroxytetradecanoyl)Glucosamine:2,3-Bis-(3-Hydroxytetradecanoyl)-Alpha-D-Glucosaminyl-1-Phosphate 2,3-Bis(3-Hydroxytetradecanoyl)-Glucosaminyltransferase | UDP-2,3-bis(3-hydroxytetradecanoyl)glucosamine + Lipid X <-> Lipid A disaccharide + UDP | cytosol | 2.4.1.182 | bacc:BRDCF_p905 | -
sedoheptulose 7-phosphate isomerase | Sedoheptulose7-phosphate <-> D-Glycero-D-manno-heptose7-phosphate | cytosol | 5.3.1.28 | cbol:CGC65_03675 | -
D-glycero-alpha-D-manno-heptose 7-phosphate aldose-ketose-isomerase | Sedoheptulose7-phosphate <-> (5R)-5-[(1R)-1-hydroxy-2-(phosphonatooxy)ethyl]-alpha-D-lyxopyranose | cytosol | 5.3.1.28 | cbol:CGC65_03675 | -
ATP:D-glycero-alpha-D-manno-heptose 7-phosphate 1-phosphotransferase | ATP + (5R)-5-[(1R)-1-hydroxy-2-(phosphonatooxy)ethyl]-alpha-D-lyxopyranose <-> (5R)-5-[(1R)-1-hydroxy-2-(phosphonatooxy)ethyl]-1-O-phosphonato-alpha-D-lyxopyranose + ADP + H+ | cytosol | 2.7.1.168 | cbol:CGC65_03665 | -
D-Glycero-Alpha-D-Manno-Heptose 1,7-Bisphosphate 7-Phosphohydrolase | (5R)-5-[(1R)-1-hydroxy-2-(phosphonatooxy)ethyl]-1-O-phosphonato-alpha-D-lyxopyranose + H2O <-> 1-O-phosphonato-D-glycero-alpha-D-manno-heptopyranose + Phosphate | cytosol | 3.1.3.83 | cbol:CGC65_03670 | -
Gtp:D-Glycero-Alpha-D-Manno-Heptose 1-Phosphate Guanylyltransferase | GTP + 1-O-phosphonato-D-glycero-alpha-D-manno-heptopyranose <-> GDP-D-alpha-D-heptose + PPi | cytosol | 2.7.7.71 | csh:Closa_3799 | -
Endotoxin Synthesis (myristoyl transferase) | kdo2-lipid a + ACP <-> Lauroyl-KDO2-lipid IV(A) + Myristoyl-ACP | cytosol | 2.3.1.- | btrh:F543_17070 | -

Subsystem: Lipopolysaccharide biosynthesis